Cricetulus griseus (cnapy-org/metabolic-pathway-maps): KERATAN SULFATE SYNTHESIS
Organism: Cricetulus griseus
59 reactions and 21 genes.

1. Beta-galactoside alpha-2,3-sialyltransferase (core 2)
   CMP-N-acetylneuraminate + Core2 g -> CMP + H+ + Ksii core2 pre1 g  (golgi apparatus)
   Genes: LOC100754088 or St3gal4 or St3gal2

2. Beta-N-acetylglucosaminylglycopeptide beta-1,4-galactosyltransferase, Golgi
   Ksii core2 pre1 g + UDPgalactose -> H+ + Ksii core2 pre2 g + UDP  (golgi apparatus)
   Genes: B4galt3 or B4galt5 or B4galt1 or B4galt2

3. N-acetyllactosaminide beta-1,3-N-acetylglucosaminyltransferase, Golgi apparatus
   Ksii core2 pre2 g + UDP-N-acetyl-D-glucosamine -> H+ + Ksii core2 pre3 g + UDP  (golgi apparatus)
   Genes: 103161689 or B3gntl1 or B4gat1 or B3gnt2 or B3gnt4 or B3gnt7 or B3gnt3 or B3gnt8

4. Beta-N-acetylglucosaminylglycopeptide beta-1,4-galactosyltransferase, Golgi
   Ksii core2 pre3 g + UDPgalactose -> H+ + Ksii core2 pre4 g + UDP  (golgi apparatus)
   Genes: B4galt3 or B4galt5 or B4galt1 or B4galt2

5. N-acetyllactosaminide beta-1,3-N-acetylglucosaminyltransferase, Golgi apparatus
   Ksii core2 pre4 g + UDP-N-acetyl-D-glucosamine -> H+ + Ksii core2 pre5 g + UDP  (golgi apparatus)
   Genes: 103161689 or B3gntl1 or B4gat1 or B3gnt2 or B3gnt4 or B3gnt7 or B3gnt3 or B3gnt8

6. Galactose/N-acetylglucosamine 6-O-sulfotransferase, Golgi apparatus
   Ksii core2 pre5 g + 3'-Phosphoadenylyl sulfate -> H+ + Ksii core2 pre6 g + Adenosine 3',5'-bisphosphate  (golgi apparatus)
   Genes: Chst6 or Chst2 or Chst4 or Chst6

7. Beta-N-acetylglucosaminylglycopeptide beta-1,4-galactosyltransferase, Golgi
   Ksii core2 pre6 g + UDPgalactose -> H+ + Ksii core2 pre7 g + UDP  (golgi apparatus)
   Genes: B4galt3 or B4galt5 or B4galt1 or B4galt2

8. N-acetyllactosaminide beta-1,3-N-acetylglucosaminyltransferase, Golgi apparatus
   Ksii core2 pre7 g + UDP-N-acetyl-D-glucosamine -> H+ + Ksii core2 pre8 g + UDP  (golgi apparatus)
   Genes: 103161689 or B3gntl1 or B4gat1 or B3gnt2 or B3gnt4 or B3gnt7 or B3gnt3 or B3gnt8

9. Galactose/N-acetylglucosamine 6-O-sulfotransferase, Golgi apparatus
   Ksii core2 pre8 g + 3'-Phosphoadenylyl sulfate -> H+ + Ksii core2 pre9 g + Adenosine 3',5'-bisphosphate  (golgi apparatus)
   Genes: Chst6 or Chst2 or Chst4 or Chst6

10. Beta-N-acetylglucosaminylglycopeptide beta-1,4-galactosyltransferase, Golgi
   Ksii core2 pre9 g + UDPgalactose -> H+ + Ksii core2 pre10 g + UDP  (golgi apparatus)
   Genes: B4galt3 or B4galt5 or B4galt1 or B4galt2

11. Galactose/N-acetylglucosamine 6-O-sulfotransferase, Golgi apparatus
   Ksii core2 pre10 g + 3'-Phosphoadenylyl sulfate -> H+ + Ksii core2 e + Adenosine 3',5'-bisphosphate  (golgi apparatus)
   Genes: Chst1 or Chst3

12. Beta-N-acetylglucosaminylglycopeptide beta-1,4-galactosyltransferase, Golgi
   Core4 g + 2 UDPgalactose -> 2 H+ + Ksii core4 pre1 g + 2 UDP  (golgi apparatus)
   Genes: B4galt3 or B4galt5 or B4galt1 or B4galt2

13. Beta-galactoside alpha-2,3-sialyltransferase
   CMP-N-acetylneuraminate + Ksii core4 pre1 g -> CMP + H+ + Ksii core4 pre2 g  (golgi apparatus)
   Genes: LOC100754088 or St3gal4 or St3gal2

14. N-acetyllactosaminide beta-1,3-N-acetylglucosaminyltransferase, Golgi apparatus
   Ksii core4 pre2 g + UDP-N-acetyl-D-glucosamine -> H+ + Ksii core4 pre3 g + UDP  (golgi apparatus)
   Genes: 103161689 or B3gntl1 or B4gat1 or B3gnt2 or B3gnt4 or B3gnt7 or B3gnt3 or B3gnt8

15. Beta-N-acetylglucosaminylglycopeptide beta-1,4-galactosyltransferase, Golgi
   Ksii core4 pre3 g + UDPgalactose -> H+ + Ksii core4 pre4 g + UDP  (golgi apparatus)
   Genes: B4galt3 or B4galt5 or B4galt1 or B4galt2

16. N-acetyllactosaminide beta-1,3-N-acetylglucosaminyltransferase, Golgi apparatus
   Ksii core4 pre4 g + UDP-N-acetyl-D-glucosamine -> H+ + Ksii core4 pre5 g + UDP  (golgi apparatus)
   Genes: 103161689 or B3gntl1 or B4gat1 or B3gnt2 or B3gnt4 or B3gnt7 or B3gnt3 or B3gnt8

17. Galactose/N-acetylglucosamine 6-O-sulfotransferase, Golgi apparatus
   Ksii core4 pre5 g + 3'-Phosphoadenylyl sulfate -> H+ + Ksii core4 pre6 g + Adenosine 3',5'-bisphosphate  (golgi apparatus)
   Genes: Chst6 or Chst2 or Chst4 or Chst6

18. Beta-N-acetylglucosaminylglycopeptide beta-1,4-galactosyltransferase, Golgi
   Ksii core4 pre6 g + UDPgalactose -> H+ + Ksii core4 pre7 g + UDP  (golgi apparatus)
   Genes: B4galt3 or B4galt5 or B4galt1 or B4galt2

19. N-acetyllactosaminide beta-1,3-N-acetylglucosaminyltransferase, Golgi apparatus
   Ksii core4 pre7 g + UDP-N-acetyl-D-glucosamine -> H+ + Ksii core4 pre8 g + UDP  (golgi apparatus)
   Genes: 103161689 or B3gntl1 or B4gat1 or B3gnt2 or B3gnt4 or B3gnt7 or B3gnt3 or B3gnt8

20. Galactose/N-acetylglucosamine 6-O-sulfotransferase, Golgi apparatus
   Ksii core4 pre8 g + 3'-Phosphoadenylyl sulfate -> H+ + Ksii core4 pre9 g + Adenosine 3',5'-bisphosphate  (golgi apparatus)
   Genes: Chst6 or Chst2 or Chst4 or Chst6

21. Beta-N-acetylglucosaminylglycopeptide beta-1,4-galactosyltransferase, Golgi
   Ksii core4 pre9 g + UDPgalactose -> H+ + Ksii core4 pre10 g + UDP  (golgi apparatus)
   Genes: B4galt3 or B4galt5 or B4galt1 or B4galt2

22. Galactose/N-acetylglucosamine 6-O-sulfotransferase, Golgi apparatus
   Ksii core4 pre10 g + 3'-Phosphoadenylyl sulfate -> H+ + Ksii core4 e + Adenosine 3',5'-bisphosphate  (golgi apparatus)
   Genes: Chst1 or Chst3

23. Beta-galactoside alpha-2,3-sialyltransferase (complex N-glycan)
   CMP-N-acetylneuraminate + L2fn2m2masn g -> CMP + H+ + Ksi pre1 g  (golgi apparatus)
   Genes: St3gal3

24. N-acetyllactosaminide beta-1,3-N-acetylglucosaminyltransferase, Golgi apparatus
   Ksi pre1 g + UDP-N-acetyl-D-glucosamine -> H+ + Ksi pre2 g + UDP  (golgi apparatus)
   Genes: 103161689 or B3gntl1 or B4gat1 or B3gnt2 or B3gnt4 or B3gnt7 or B3gnt3 or B3gnt8

25. Beta-N-acetylglucosaminylglycopeptide beta-1,4-galactosyltransferase, Golgi
   Ksi pre2 g + UDPgalactose -> H+ + Ksi pre3 g + UDP  (golgi apparatus)
   Genes: B4galt3 or B4galt5 or B4galt1 or B4galt2

26. N-acetyllactosaminide beta-1,3-N-acetylglucosaminyltransferase, Golgi apparatus
   Ksi pre3 g + UDP-N-acetyl-D-glucosamine -> H+ + Ksi pre4 g + UDP  (golgi apparatus)
   Genes: 103161689 or B3gntl1 or B4gat1 or B3gnt2 or B3gnt4 or B3gnt7 or B3gnt3 or B3gnt8

27. Galactose/N-acetylglucosamine 6-O-sulfotransferase, Golgi apparatus
   Ksi pre4 g + 3'-Phosphoadenylyl sulfate -> H+ + Ksi pre5 g + Adenosine 3',5'-bisphosphate  (golgi apparatus)
   Genes: Chst6 or Chst2 or Chst4 or Chst6

28. Beta-N-acetylglucosaminylglycopeptide beta-1,4-galactosyltransferase, Golgi
   Ksi pre5 g + UDPgalactose -> H+ + Ksi pre6 g + UDP  (golgi apparatus)
   Genes: B4galt3 or B4galt5 or B4galt1 or B4galt2

29. N-acetyllactosaminide beta-1,3-N-acetylglucosaminyltransferase, Golgi apparatus
   Ksi pre6 g + UDP-N-acetyl-D-glucosamine -> H+ + Ksi pre7 g + UDP  (golgi apparatus)
   Genes: 103161689 or B3gntl1 or B4gat1 or B3gnt2 or B3gnt4 or B3gnt7 or B3gnt3 or B3gnt8

30. Galactose/N-acetylglucosamine 6-O-sulfotransferase, Golgi apparatus
   Ksi pre7 g + 3'-Phosphoadenylyl sulfate -> H+ + Ksi pre8 g + Adenosine 3',5'-bisphosphate  (golgi apparatus)
   Genes: Chst6 or Chst2 or Chst4 or Chst6

31. Beta-N-acetylglucosaminylglycopeptide beta-1,4-galactosyltransferase, Golgi
   Ksi pre8 g + UDPgalactose -> H+ + Ksi pre9 g + UDP  (golgi apparatus)
   Genes: B4galt3 or B4galt5 or B4galt1 or B4galt2

32. N-acetyllactosaminide beta-1,3-N-acetylglucosaminyltransferase, Golgi apparatus
   Ksi pre9 g + UDP-N-acetyl-D-glucosamine -> H+ + Ksi pre10 g + UDP  (golgi apparatus)
   Genes: 103161689 or B3gntl1 or B4gat1 or B3gnt2 or B3gnt4 or B3gnt7 or B3gnt3 or B3gnt8

33. Galactose/N-acetylglucosamine 6-O-sulfotransferase, Golgi apparatus
   Ksi pre10 g + 3'-Phosphoadenylyl sulfate -> H+ + Ksi pre11 g + Adenosine 3',5'-bisphosphate  (golgi apparatus)
   Genes: Chst6 or Chst2 or Chst4 or Chst6

34. Beta-N-acetylglucosaminylglycopeptide beta-1,4-galactosyltransferase, Golgi
   Ksi pre11 g + UDPgalactose -> H+ + Ksi pre12 g + UDP  (golgi apparatus)
   Genes: B4galt3 or B4galt5 or B4galt1 or B4galt2

35. N-acetyllactosaminide beta-1,3-N-acetylglucosaminyltransferase, Golgi apparatus
   Ksi pre12 g + UDP-N-acetyl-D-glucosamine -> H+ + Ksi pre13 g + UDP  (golgi apparatus)
   Genes: 103161689 or B3gntl1 or B4gat1 or B3gnt2 or B3gnt4 or B3gnt7 or B3gnt3 or B3gnt8

36. Galactose/N-acetylglucosamine 6-O-sulfotransferase, Golgi apparatus
   Ksi pre13 g + 3'-Phosphoadenylyl sulfate -> H+ + Ksi pre14 g + Adenosine 3',5'-bisphosphate  (golgi apparatus)
   Genes: Chst6 or Chst2 or Chst4 or Chst6

37. Beta-N-acetylglucosaminylglycopeptide beta-1,4-galactosyltransferase, Golgi
   Ksi pre14 g + UDPgalactose -> H+ + Ksi pre15 g + UDP  (golgi apparatus)
   Genes: B4galt3 or B4galt5 or B4galt1 or B4galt2

38. N-acetyllactosaminide beta-1,3-N-acetylglucosaminyltransferase, Golgi apparatus
   Ksi pre15 g + UDP-N-acetyl-D-glucosamine -> H+ + Ksi pre16 g + UDP  (golgi apparatus)
   Genes: 103161689 or B3gntl1 or B4gat1 or B3gnt2 or B3gnt4 or B3gnt7 or B3gnt3 or B3gnt8

39. Galactose/N-acetylglucosamine 6-O-sulfotransferase, Golgi apparatus
   Ksi pre16 g + 3'-Phosphoadenylyl sulfate -> H+ + Ksi pre17 g + Adenosine 3',5'-bisphosphate  (golgi apparatus)
   Genes: Chst6 or Chst2 or Chst4 or Chst6

40. Beta-N-acetylglucosaminylglycopeptide beta-1,4-galactosyltransferase, Golgi
   Ksi pre17 g + UDPgalactose -> H+ + Ksi pre18 g + UDP  (golgi apparatus)
   Genes: B4galt3 or B4galt5 or B4galt1 or B4galt2

41. N-acetyllactosaminide beta-1,3-N-acetylglucosaminyltransferase, Golgi apparatus
   Ksi pre18 g + UDP-N-acetyl-D-glucosamine -> H+ + Ksi pre19 g + UDP  (golgi apparatus)
   Genes: 103161689 or B3gntl1 or B4gat1 or B3gnt2 or B3gnt4 or B3gnt7 or B3gnt3 or B3gnt8

42. Galactose/N-acetylglucosamine 6-O-sulfotransferase, Golgi apparatus
   Ksi pre19 g + 3'-Phosphoadenylyl sulfate -> H+ + Ksi pre20 g + Adenosine 3',5'-bisphosphate  (golgi apparatus)
   Genes: Chst6 or Chst2 or Chst4 or Chst6

43. Beta-N-acetylglucosaminylglycopeptide beta-1,4-galactosyltransferase, Golgi
   Ksi pre20 g + UDPgalactose -> H+ + Ksi pre21 g + UDP  (golgi apparatus)
   Genes: B4galt3 or B4galt5 or B4galt1 or B4galt2

44. N-acetyllactosaminide beta-1,3-N-acetylglucosaminyltransferase, Golgi apparatus
   Ksi pre21 g + UDP-N-acetyl-D-glucosamine -> H+ + Ksi pre22 g + UDP  (golgi apparatus)
   Genes: 103161689 or B3gntl1 or B4gat1 or B3gnt2 or B3gnt4 or B3gnt7 or B3gnt3 or B3gnt8

45. Galactose/N-acetylglucosamine 6-O-sulfotransferase, Golgi apparatus
   Ksi pre22 g + 3'-Phosphoadenylyl sulfate -> H+ + Ksi pre23 g + Adenosine 3',5'-bisphosphate  (golgi apparatus)
   Genes: Chst6 or Chst2 or Chst4 or Chst6

46. Beta-N-acetylglucosaminylglycopeptide beta-1,4-galactosyltransferase, Golgi
   Ksi pre23 g + UDPgalactose -> H+ + Ksi pre24 g + UDP  (golgi apparatus)
   Genes: B4galt3 or B4galt5 or B4galt1 or B4galt2

47. N-acetyllactosaminide beta-1,3-N-acetylglucosaminyltransferase, Golgi apparatus
   Ksi pre24 g + UDP-N-acetyl-D-glucosamine -> H+ + Ksi pre25 g + UDP  (golgi apparatus)
   Genes: 103161689 or B3gntl1 or B4gat1 or B3gnt2 or B3gnt4 or B3gnt7 or B3gnt3 or B3gnt8

48. Galactose/N-acetylglucosamine 6-O-sulfotransferase, Golgi apparatus
   Ksi pre25 g + 3'-Phosphoadenylyl sulfate -> H+ + Ksi pre26 g + Adenosine 3',5'-bisphosphate  (golgi apparatus)
   Genes: Chst6 or Chst2 or Chst4 or Chst6

49. Beta-N-acetylglucosaminylglycopeptide beta-1,4-galactosyltransferase, Golgi
   Ksi pre26 g + UDPgalactose -> H+ + Ksi pre27 g + UDP  (golgi apparatus)
   Genes: B4galt3 or B4galt5 or B4galt1 or B4galt2

50. N-acetyllactosaminide beta-1,3-N-acetylglucosaminyltransferase, Golgi apparatus
   Ksi pre27 g + UDP-N-acetyl-D-glucosamine -> H+ + Ksi pre28 g + UDP  (golgi apparatus)
   Genes: 103161689 or B3gntl1 or B4gat1 or B3gnt2 or B3gnt4 or B3gnt7 or B3gnt3 or B3gnt8

51. Galactose/N-acetylglucosamine 6-O-sulfotransferase, Golgi apparatus
   Ksi pre28 g + 3'-Phosphoadenylyl sulfate -> H+ + Ksi pre29 g + Adenosine 3',5'-bisphosphate  (golgi apparatus)
   Genes: Chst6 or Chst2 or Chst4 or Chst6

52. Beta-N-acetylglucosaminylglycopeptide beta-1,4-galactosyltransferase, Golgi
   Ksi pre29 g + UDPgalactose -> H+ + Ksi pre30 g + UDP  (golgi apparatus)
   Genes: B4galt3 or B4galt5 or B4galt1 or B4galt2

53. N-acetyllactosaminide beta-1,3-N-acetylglucosaminyltransferase, Golgi apparatus
   Ksi pre30 g + UDP-N-acetyl-D-glucosamine -> H+ + Ksi pre31 g + UDP  (golgi apparatus)
   Genes: 103161689 or B3gntl1 or B4gat1 or B3gnt2 or B3gnt4 or B3gnt7 or B3gnt3 or B3gnt8

54. Galactose/N-acetylglucosamine 6-O-sulfotransferase, Golgi apparatus
   Ksi pre31 g + 3'-Phosphoadenylyl sulfate -> H+ + Ksi pre32 g + Adenosine 3',5'-bisphosphate  (golgi apparatus)
   Genes: Chst6 or Chst2 or Chst4 or Chst6

55. Beta-N-acetylglucosaminylglycopeptide beta-1,4-galactosyltransferase, Golgi
   Ksi pre32 g + UDPgalactose -> H+ + Ksi pre33 g + UDP  (golgi apparatus)
   Genes: B4galt3 or B4galt5 or B4galt1 or B4galt2

56. N-acetyllactosaminide beta-1,3-N-acetylglucosaminyltransferase, Golgi apparatus
   Ksi pre33 g + UDP-N-acetyl-D-glucosamine -> H+ + Ksi pre34 g + UDP  (golgi apparatus)
   Genes: 103161689 or B3gntl1 or B4gat1 or B3gnt2 or B3gnt4 or B3gnt7 or B3gnt3 or B3gnt8

57. Galactose/N-acetylglucosamine 6-O-sulfotransferase, Golgi apparatus
   Ksi pre34 g + 3'-Phosphoadenylyl sulfate -> H+ + Ksi pre35 g + Adenosine 3',5'-bisphosphate  (golgi apparatus)
   Genes: Chst6 or Chst2 or Chst4 or Chst6

58. Beta-N-acetylglucosaminylglycopeptide beta-1,4-galactosyltransferase, Golgi
   Ksi pre35 g + UDPgalactose -> H+ + Ksi pre36 g + UDP  (golgi apparatus)
   Genes: B4galt3 or B4galt5 or B4galt1 or B4galt2

59. Galactose/N-acetylglucosamine 6-O-sulfotransferase, Golgi apparatus
   Ksi pre36 g + 3'-Phosphoadenylyl sulfate -> H+ + Ksi e + Adenosine 3',5'-bisphosphate  (golgi apparatus)
   Genes: Chst1 or Chst3

Genes: 103161689, B3gntl1, B4gat1, B3gnt2, B3gnt4, B3gnt7, B3gnt3, B3gnt8, LOC100754088, St3gal4, St3gal2, Chst6, Chst2, Chst4, B4galt3, B4galt5, B4galt1, B4galt2, St3gal3, Chst1, Chst3